Methane metabolism in [Clostridium] sp. 44 14 & CAG:277 (metagenomic species pangenome msp_0247)
Subsystem of Gut microbiome atlas model msp_0247, a genome-scale metabolic model of [Clostridium] sp. 44 14 & CAG:277 (metagenomic species pangenome msp_0247). It holds 4 reactions.
The model file names no subsystems; reactions are grouped by the subsystem or pathway that their identifiers have in BiGG, VMH, KEGG or MetaCyc, so a group may be only a fragment of its pathway.

1. rxn07849, EC 1.2.99.5
   H2O + Formylmethanofuran ⇌ Formate + Methanofuran  (cytosol)

2. ATP:D-fructose-6-phosphate 1-phosphotransferase (rxn00545), EC 2.7.1.11
   ATP + D-fructose-6-phosphate → ADP + D-fructose-1,6-bisphosphate  (cytosol)

3. D-Fructose-1,6-bisphosphate 1-phosphohydrolase (rxn00549), EC 3.1.3.11
   H2O + D-fructose-1,6-bisphosphate → Phosphate + H+ + D-fructose-6-phosphate  (cytosol)

4. D-Fructose-1,6-bisphosphate D-glyceraldehyde-3-phosphate-lyase (rxn00786), EC 4.1.2.13
   D-fructose-1,6-bisphosphate ⇌ Glycerone-phosphate + Glyceraldehyde3-phosphate  (cytosol)